Carnitine shuttle (peroxisomal) in Homo sapiens
Subsystem of blankName (kaist-sbml/BtaSBML2964), a genome-scale metabolic model of Homo sapiens. It holds 8 reactions and 7 genes.

reaction | equation | compartment | EC | gene rule | PMID
MAR03027 | L-carnitine [cytosol] + malonyl-carnitin [peroxisome] <=> L-carnitine [peroxisome] + malonyl-carnitin [cytosol] | several | - | - | 14598172, 18406340, 6361812, 8132483, 1735445, 1988962, 2351134, 2355017, 7892212
palmitoyl-CoA:L-carnitine O-palmitoyltransferase | CoA + malonyl-carnitin <=> L-carnitine + malonyl-CoA | peroxisome | 2.3.1.21 | CPT1A or CPT1B or CPT1C | 1735445, 1988962, 2355017, 6361812, 7892212
MAR03029 | L-carnitine [cytosol] + O-acetylcarnitine [peroxisome] <=> L-carnitine [peroxisome] + O-acetylcarnitine [cytosol] | several | - | CRAT | 14598172, 1735445, 18406340, 1988962, 2351134, 2355017, 6361812, 7892212, 8132483
Acetyl-CoA:carnitine O-acetyltransferase | CoA + O-acetylcarnitine <=> acetyl-CoA + L-carnitine | peroxisome | 2.3.1.7 | CRAT | 2351134, 12562770, 14598172, 2351134, 6361812, 8132483
MAR03033 | L-carnitine [cytosol] + L-octanoylcarnitine [peroxisome] <=> L-carnitine [peroxisome] + L-octanoylcarnitine [cytosol] | several | - | SLC25A29 or SLC25A20 | 14598172, 18406340, 6361812, 8132483, 1735445, 1988962, 2351134, 2355017, 7892212
Octanoyl-CoA:L-carnitine O-octanoyltransferase | CoA + L-octanoylcarnitine <=> L-carnitine + octanoyl-CoA | peroxisome | 2.3.1.137 | CROT | 1735445, 1988962, 2355017, 6361812, 7892212
MAR03035 | L-carnitine [cytosol] + O-propanoylcarnitine [peroxisome] <=> L-carnitine [peroxisome] + O-propanoylcarnitine [cytosol] | several | - | SLC25A29 or SLC25A20 | -
MAR03037 | CoA + O-propanoylcarnitine <=> L-carnitine + propanoyl-CoA | peroxisome | 2.3.1.137 | CRAT | 2351134, 12562770

Genes: CPT1A, CPT1B, CPT1C, CRAT, SLC25A29, SLC25A20, CROT